denitrification_state (tracykuper/mimics): Butanoate metabolism
Organism: Pseudomonas aeruginosa UCBPP-PA14
6 reactions and 10 genes.

- Fumarate + FADH2 => FAD + Succinate in the default. Succinate:(acceptor) oxidoreductase (EC 1.3.5.1, 1.3.99.1), encoded by sdhC [PA14_44060] and sdhD [PA14_44050] and sdhA [PA14_44030] and sdhB [PA14_44020]. *JAB 06/27/14 - correct cofactors according to Fuhrer and Sauer; *JAB 01/31/14 - switched reaction directionality according to MetaCyc
- Succinate + Acetoacetyl-CoA => Succinyl-CoA + Acetoacetate in the default. OCOAT1 (EC 2.8.3.5), encoded by scoA [PA14_38660].
- ATP + CoA + H+ + Acetoacetate => PPi + AMP + Acetoacetyl-CoA in the default. acetoacetyl-CoAsynthetase (EC 6.2.1.16), encoded by acsA [PA14_38690].
- NADP + (S)-3-Hydroxybutyryl-CoA <=> NADPH + H+ + Acetoacetyl-CoA in the default. (S)-3-Hydroxybutanoyl-CoA:NADP+ oxidoreductase (EC 1.1.1.157), encoded by paaH [PA14_17860] or paaH [PA14_43460]. *DDP 06/09/20 updated GPR, previously was wrong gene (PA14_53950) *JAB 12/19/13 from iBsu1103: Bsu2414, Bsu gene mappings are wrong (peg to locus tag is offset somewhere, but gene identifiers and start sequence location seems to match)
- HMG-CoA <=> Acetyl-CoA + Acetoacetate in the default. HMGL (EC 4.1.3.4), encoded by gnyL [PA14_38490].
- (S)-3-Hydroxybutyryl-CoA <=> H2O + Crotonyl-CoA in the default. 3-hydroxyacyl-CoA dehydratase (3-hydroxybutanoyl-CoA) (EC 4.2.1.17, 4.2.1.55), encoded by PA14_41950 or PA14_68530. *JAB 12/19/13 from iBsu1103: Bsu1716|Bsu2850, Bsu gene mappings are wrong (peg to locus tag is offset somewhere, but gene identifiers and start sequence location seems to match)